sbicolor_plastidial_model_duplicated (samseaver/omic_amn_mm): Terpenoid backbone biosynthesis
Organism: an organism or community that the file does not name
13 reactions and 12 genes.
The model file names no subsystems; reactions are grouped by the subsystem or pathway that their identifiers have in BiGG, VMH, KEGG or MetaCyc, so a group may be only a fragment of its pathway.

1. isopentenyl-diphosphate:NAD(P)+ oxidoreductase (rxn04113_d0), EC 1.17.1.2
   1-Hydroxy-2-methyl-2-butenyl 4-diphosphate + NADPH + H+ → H2O + NADP + Isopentenyldiphosphate  (d0)
   Genes: Sobic.001G102500

2. Isopentenyl-diphosphate delta3-delta2-isomerase (rxn00830_d0_f), EC 5.3.3.2
   Isopentenyldiphosphate → DMAPP  (d0)
   Genes: Sobic.002G330500 or Sobic.009G137700

3. Isopentenyl-diphosphate delta3-delta2-isomerase (rxn00830_d0_r), EC 5.3.3.2
   DMAPP → Isopentenyldiphosphate  (d0)

4. trans,trans-Farnesyl-diphosphate:isopentenyl-diphosphate (rxn01486_d0), EC 2.5.1.29
   Farnesyldiphosphate + Isopentenyldiphosphate → Geranylgeranyl diphosphate + PPi + H+  (d0)
   Genes: Sobic.004G287300 or Sobic.008G088821 or Sobic.010G229400 or Sobic.007G070000 or Sobic.009G246400

5. 1-hydroxy-2-methyl-2-(E)-butenyl 4-diphosphate reductase (dmpp) (rxn08352_d0), EC 1.17.1.2
   NADH + H+ + 1-Hydroxy-2-methyl-2-butenyl 4-diphosphate → H2O + NAD + DMAPP  (d0)
   Genes: Sobic.001G102500

6. 1-hydroxy-2-methyl-2-(E)-butenyl 4-diphosphate reductase (ipdp) (rxn08756_d0), EC 1.17.1.2
   NADH + H+ + 1-Hydroxy-2-methyl-2-butenyl 4-diphosphate → H2O + NAD + Isopentenyldiphosphate  (d0)
   Genes: Sobic.001G102500

7. dimethyallyl diphosphate:NADP+ oxidoreductase (rxn04996_d0), EC 1.17.1.2
   NADPH + H+ + 1-Hydroxy-2-methyl-2-butenyl 4-diphosphate → H2O + NADP + DMAPP  (d0)

8. CTP: 2-C-Methyl-D-erythritol 4-phosphate cytidylyltransferase (rxn03907_d0_f), EC 2.7.7.60
   2-C-methyl-D-erythritol4-phosphate + CTP → 4--cytidine5-diphospho-2-C-methyl-D-erythritol + PPi  (d0)
   Genes: Sobic.003G381900

9. ATP: 4-(Cytidine 5'-diphospho)-2-C-methyl-D-erythritol (rxn03908_d0), EC 2.7.1.148
   ATP + 4--cytidine5-diphospho-2-C-methyl-D-erythritol → 2-phospho-4--cytidine5-diphospho-2-C-methyl-D-erythritol + ADP + H+  (d0)
   Genes: Sobic.003G327200

10. 2-Phospho-4-(cytidine 5'-diphospho)-2-C-methyl-D-erythritol (rxn03910_d0), EC 4.6.1.12
   2-phospho-4--cytidine5-diphospho-2-C-methyl-D-erythritol → CMP + 2-C-methyl-D-erythritol2-4-cyclodiphosphate  (d0)
   Genes: Sobic.004G281900

11. CTP: 2-C-Methyl-D-erythritol 4-phosphate cytidylyltransferase (rxn03907_d0_r), EC 2.7.7.60
   4--cytidine5-diphospho-2-C-methyl-D-erythritol + PPi → 2-C-methyl-D-erythritol4-phosphate + CTP  (d0)

12. 1-Deoxy-D-xylulose-5-phosphate isomeroreductase (rxn03958_d0_f), EC 1.1.1.267
   NADP + 2-C-methyl-D-erythritol4-phosphate → NADPH + H+ + 1-deoxy-D-xylulose5-phosphate  (d0)
   Genes: Sobic.003G103300

13. 1-Deoxy-D-xylulose-5-phosphate isomeroreductase (rxn03958_d0_r), EC 1.1.1.267
   NADPH + H+ + 1-deoxy-D-xylulose5-phosphate → NADP + 2-C-methyl-D-erythritol4-phosphate  (d0)